Pathway: Sulfur cycle - Corynebacterium glutamicum ATCC 13032 (Bielefeld)
KEGG pathway cgb01320
Organism: Corynebacterium glutamicum ATCC 13032 (Bielefeld) (Prokaryotes > Bacteria > Actinomycetota > Corynebacterium)
Derived from the reference map by orthology, which does not show that the pathway is active here.
Class: Pathway map

Sulfur is one of the six most common chemical elements CHNOPS that constitute living organisms. This map shows a biogeochemical cycle of sulfur compounds and how different microorganisms are responsible for chemical transformations under different environments including atmospheric, hydrospheric and lithospheric environments. Details of chemical reactions and responsible enzymes are shown in map00920 for Sulfur metabolism. Here chemical transformations are represented by KEGG modules, including sulfur reduction from elemental sulfur to hydrogen sulfide by sulfur-reducing bacteria and archaea, sulfide oxidation from hydrogen sulfide to elemental sulfur by sulfur-oxidizing phototrophs, sulfur oxidataion from thiosulfate to sulfate by sulfur-oxidizing chemotrophs, dissimilatory sulfate reduction by sulfate-reducing bacteria and archaea, and assimilatory sulfate reduction by both prokaryotes and eukaryotes excluding animals.

## Assimilatory sulfate reduction, sulfate => H2S (module M00176, partly present)
Step 1: Sulfate => Adenylyl sulfate. ATP + Sulfate <=> Diphosphate + Adenylyl sulfate (R00529, EC 2.7.7.4). Catalysed by sulfate adenylyltransferase subunit 1: cysN (cg3114); sulfate adenylyltransferase subunit 2: cysD (cg3115).
Step 2: Adenylyl sulfate => 3'-Phosphoadenylyl sulfate. Reaction R00509. No gene is listed for this step.
Step 3: 3'-Phosphoadenylyl sulfate => Sulfite. Thioredoxin + 3'-Phosphoadenylyl sulfate <=> Thioredoxin disulfide + Sulfite + Adenosine 3',5'-bisphosphate (R02021, EC 1.8.4.8). Catalysed by phosphoadenosine phosphosulfate reductase: cysH (cg3116).
Step 4: Sulfite => Hydrogen sulfide. Hydrogen sulfide + 6 Oxidized ferredoxin + 3 H2O <=> Sulfite + 6 Reduced ferredoxin + 6 H+ (R00859, EC 1.8.7.1). Catalysed by sulfite reductase (ferredoxin): cysI (cg3118).

## Further reactions
- Hydrogen sulfide => L-Cysteine. O-Acetyl-L-serine + Hydrogen sulfide <=> L-Cysteine + Acetate (R00897, EC 2.5.1.47). Catalysed by cysteine synthase: cysK (cg2833).

## Modules complete in this genome
- Cysteine biosynthesis, serine => cysteine (M00021)
